A KEGG organism pathway
Organism: Synechocystis sp. PCC 6803 GT-I (Prokaryotes > Bacteria > Cyanobacteriota > Synechocystis)
Projected from a reference pathway through KEGG orthologs, so not all of it need apply to this organism.

Reaction sequence 1 (genes listed for only part of it)
1. Glycine + NAD+ => ADP-5-ethyl-4-methylthiazole-2-carboxylate. Reaction R12026. No gene is listed for this step.
2. ADP-5-ethyl-4-methylthiazole-2-carboxylate => 2-(2-Carboxy-4-methylthiazol-5-yl)ethyl phosphate. Reaction R10711. No gene is listed for this step.
3. New starting compound: Aminoimidazole ribotide => 4-Amino-2-methyl-5-(phosphooxymethyl)pyrimidine. Aminoimidazole ribotide + S-Adenosyl-L-methionine <=> 4-Amino-2-methyl-5-(phosphooxymethyl)pyrimidine + 5'-Deoxyadenosine + L-Methionine + Formate + CO (R03472, EC 4.1.99.17). Catalysed by phosphomethylpyrimidine synthase: thiC (SYNGTI_2693).
4. 4-Amino-2-methyl-5-(phosphooxymethyl)pyrimidine => 4-Amino-5-hydroxymethyl-2-methylpyrimidine diphosphate. Reaction R04509. No gene is listed for this step.
5. 4-Amino-5-hydroxymethyl-2-methylpyrimidine diphosphate + 2-(2-Carboxy-4-methylthiazol-5-yl)ethyl phosphate => Thiamin monophosphate. 4-Amino-5-hydroxymethyl-2-methylpyrimidine diphosphate + 2-(2-Carboxy-4-methylthiazol-5-yl)ethyl phosphate <=> Thiamin monophosphate + Diphosphate + CO2 (R10712, EC 2.5.1.3). Catalysed by thiamine-phosphate pyrophosphorylase: thiE (SYNGTI_0407).
6. Thiamin monophosphate => Thiamin diphosphate. ATP + Thiamin monophosphate <=> ADP + Thiamin diphosphate (R00617, EC 2.7.4.16). Catalysed by thiamine-monophosphate kinase: slr1787 (SYNGTI_0226).

Further reactions
* 1-Deoxy-D-xylulose 5-phosphate + Iminoglycine + Thiocarboxy-[sulfur-carrier protein] => 2-[(2R,5Z)-2-Carboxy-4-methylthiazol-5(2H)-ylidene]ethyl phosphate. 1-Deoxy-D-xylulose 5-phosphate + Iminoglycine + Thiocarboxy-[sulfur-carrier protein] <=> 2-[(2R,5Z)-2-Carboxy-4-methylthiazol-5(2H)-ylidene]ethyl phosphate + Sulfur-carrier protein + 2 H2O (R10247, EC 2.8.1.10). Catalysed by thiazole synthase: thiG (SYNGTI_2387).
* Thiamin monophosphate => Thiamine. Thiamin monophosphate + H2O <=> Thiamine + Orthophosphate (R02135, EC 3.1.3.100). Catalysed by ribosome biogenesis GTPase / thiamine phosphate phosphatase: sll0898 (SYNGTI_2894).
* 4-Amino-5-hydroxymethyl-2-methylpyrimidine diphosphate + 4-Methyl-5-(2-phosphooxyethyl)thiazole => Thiamin monophosphate. 4-Amino-5-hydroxymethyl-2-methylpyrimidine diphosphate + 4-Methyl-5-(2-phosphooxyethyl)thiazole <=> Diphosphate + Thiamin monophosphate (R03223, EC 2.5.1.3). Catalysed by thiamine-phosphate pyrophosphorylase: thiE.
* Thiamin diphosphate => Thiamin monophosphate. Thiamin diphosphate + H2O <=> Thiamin monophosphate + Orthophosphate (R00615, EC 3.6.1.-). Catalysed by ribosome biogenesis GTPase / thiamine phosphate phosphatase: sll0898.
* Thiamin diphosphate => Thiamin triphosphate. Thiamin diphosphate + ADP <=> Thiamin triphosphate + AMP (R11319, EC 2.7.4.3). Catalysed by adenylate kinase: adk (SYNGTI_0756), adk (SYNGTI_0065).
* D-Glyceraldehyde 3-phosphate + Pyruvate => 1-Deoxy-D-xylulose 5-phosphate. Pyruvate + D-Glyceraldehyde 3-phosphate <=> 1-Deoxy-D-xylulose 5-phosphate + CO2 (R05636, EC 2.2.1.7). Catalysed by 1-deoxy-D-xylulose-5-phosphate synthase: dxs (SYNGTI_0514).
* [Enzyme]-cysteine + L-Cysteine => [Enzyme]-S-sulfanylcysteine. [Enzyme]-cysteine + L-Cysteine <=> [Enzyme]-S-sulfanylcysteine + L-Alanine (R07460, EC 2.8.1.7). Catalysed by cysteine desulfurase: nifS (SYNGTI_2144), nifS (SYNGTI_0100).

The pathway described above: Thiamine metabolism - Synechocystis sp. PCC 6803 GT-I
KEGG pathway syt00730
Class: Metabolism > Metabolism of cofactors and vitamins
